Generated by homology with MetaCyc database (JunGeng/Microbiota-D3): bacilysin biosynthesis
Organism: Bacteroides fragilis YCH46
3 reactions and 4 genes.

1. chorismate mutase, EC 5.4.99.5
   chorismate <=> prephenate  (system)
   Genes: YP_101218.1

2. 3-[(2S,5R)-5-hydroxy-7-oxabicyclo[4.1.0]heptan-2-yl]-2-oxopropanoate aminotransferase
   3-[(2S,5R)-5-hydroxy-7-oxabicyclo[4.1.0]heptan-2-yl]-2-oxopropanoate + L-phenylalanine <=> L-dihydroanticapsin + 3-phenyl-2-oxopropanoate  (system)
   Genes: YP_101219.1
   Evidence: PMID 20052993

3. dihydroanticapsin dehydrogenase, EC 1.1.1.385
   L-dihydroanticapsin + NAD+ => L-anticapsin + NADH + H+  (system)
   Genes: YP_098106.1 or YP_098429.1